Fatty acid oxidation in Hafnia alvei ATCC 51873
Subsystem of AGORA2 Hafnia alvei ATCC 51873, a genome-scale metabolic model of Hafnia alvei ATCC 51873, version 2.01. It holds 12 reactions and 9 genes.
Reactions are grouped by the subsystem they have in other AGORA2 strains.

reaction | equation | compartment | EC | gene rule | PMID
ACACT2r: acetyl-CoA C-acyltransferase (butanoyl-CoA) (r) | Acetyl-CoA + Butanoyl-CoA <=> 3-Oxohexanoyl-CoA + CoA | cytoplasm | 2.3.1.16 | g.23113.CDS.1155 or g.23113.CDS.955 or g.23113.CDS.4244 or g.23113.CDS.2524 or g.23113.CDS.955 or g.23113.CDS.1155 or g.23113.CDS.4244 or g.23113.CDS.2524 | -
ACACT3r: acetyl-CoA C-acyltransferase (hexanoyl-CoA) (r) | Acetyl-CoA + Hexanoyl-CoA (n-C6:0CoA) <=> 3-Oxooctanoyl-CoA + CoA | cytoplasm | 2.3.1.16 | g.23113.CDS.4244 or g.23113.CDS.955 or g.23113.CDS.1155 or g.23113.CDS.2524 | -
ACACT4r: acetyl-CoA C-acyltransferase (octanoyl-CoA) (r) | Acetyl-CoA + Octanoyl-CoA (n-C8:0CoA) <=> 3-Oxodecanoyl-CoA + CoA | cytoplasm | 2.3.1.16 | g.23113.CDS.2524 or g.23113.CDS.4244 or g.23113.CDS.1155 or g.23113.CDS.955 | -
ACACT5r: acetyl-CoA C-acyltransferase (decanoyl-CoA) (r) | Acetyl-CoA + Decanoyl-CoA (n-C10:0CoA) <=> 3-Oxododecanoyl-CoA + CoA | cytoplasm | 2.3.1.16 | g.23113.CDS.955 or g.23113.CDS.1155 or g.23113.CDS.4244 or g.23113.CDS.2524 | -
ACACT6r: acetyl-CoA C-acyltransferase (dodecanoyl-CoA) (r) | Acetyl-CoA + Dodecanoyl-CoA (n-C12:0CoA) <=> 3-Oxotetradecanoyl-CoA + CoA | cytoplasm | 2.3.1.16 | g.23113.CDS.2524 or g.23113.CDS.4244 or g.23113.CDS.1155 or g.23113.CDS.955 | -
ACACT7r: acetyl-CoA C-acyltransferase (tetradecanoyl-CoA) (r) | Acetyl-CoA + Tetradecanoyl-CoA (n-C14:0CoA) <=> 3-oxopalmitoyl-CoA(4-) + CoA | cytoplasm | 2.3.1.16 | g.23113.CDS.2524 or g.23113.CDS.1155 or g.23113.CDS.955 or g.23113.CDS.4244 | -
ACCOAC: Acetyl Coenzyme A Carboxylase | Acetyl-CoA + ATP + Bicarbonate => ADP + H+ + Malonyl-CoA + phosphate | cytoplasm | 6.4.1.2 | 1002364.3.peg.3916 | -
MCOATA: Malonyl Coenzyme A-Acp Transacylase | acyl carrier protein + Malonyl-CoA <=> CoA + Malonyl-[acyl-carrier protein] | cytoplasm | 2.3.1.85 | 1002364.3.peg.3916 | -
BBTCOAOX: Butyrobetainyl-CoA conversion to crotonobetainyl-CoA | gamma-butyrobetainyl-CoA + NAD+ <=> crotonobetainyl-CoA + H+ + NADH | cytoplasm | - | - | -
CRNCBCT: crotonobetainyl-CoA: carnitine CoA transferase | L-Carnitine + crotonobetainyl-CoA <=> L-Carnitinyl-CoA + crotonobetaine | cytoplasm | 2.8.3.21 | g.23113.CDS.4204 | -
FA80ACPHi: fatty-acyl-ACP hydrolase | H2O + Octanoyl-ACP (n-C8:0ACP) => acyl carrier protein + H+ + octanoate (n-C8:0) | cytoplasm | 3.1.2.21 | g.23113.CDS.3774 | -
ACOATA: Acetyl Coenzyme A Acp Transacylase | acyl carrier protein + Acetyl-CoA <=> Acetyl-ACP + CoA | cytoplasm | 2.3.1.38 | g.23113.CDS.2006 and g.23113.CDS.2552 | -